KBase model GCF_000022265.1: Arginine and proline metabolism
Organism: Geotalea daltonii FRC-32
20 reactions and 15 genes.
The model file names no subsystems; reactions are grouped by the subsystem or pathway that their identifiers have in BiGG, VMH, KEGG or MetaCyc, so a group may be only a fragment of its pathway.

1. Proline dehydrogenase, EC 1.5.99.8
   FAD + L-Proline ⇌ FADH2 + 1-Pyrroline-5-carboxylate  (cytosol)
   Genes: GEOB_RS12935

2. L-Proline:NADP+ 5-oxidoreductase, EC 1.5.1.2
   NADP + L-Proline ⇌ NADPH + 2 H+ + 1-Pyrroline-5-carboxylate  (cytosol)
   Genes: GEOB_RS08330

3. L-Proline:NAD+ 5-oxidoreductase, EC 1.5.1.2
   NAD + L-Proline ⇌ NADH + 2 H+ + 1-Pyrroline-5-carboxylate  (cytosol)
   Genes: GEOB_RS08330

4. N2-Acetyl-L-ornithine:2-oxoglutarate aminotransferase, EC 2.6.1.11
   2-Oxoglutarate + N-Acetylornithine ⇌ L-Glutamate + 2-Acetamido-5-oxopentanoate  (cytosol)
   Genes: GEOB_RS05585

5. ATP:L-glutamate 5-phosphotransferase, EC 2.7.2.11
   ATP + L-Glutamate ⇌ ADP + L-Glutamyl 5-phosphate  (cytosol)
   Genes: GEOB_RS03005

6. L-glutamate-5-semialdehyde:NADP+ 5-oxidoreductase (phosphorylating), EC 1.2.1.41
   NADPH + H+ + L-Glutamyl 5-phosphate → NADP + Phosphate + L-Glutamate5-semialdehyde  (cytosol)
   Genes: GEOB_RS03010

7. L-glutamate 5-semialdehyde dehydratase (spontaneous)
   L-Glutamate5-semialdehyde → H2O + H+ + 1-Pyrroline-5-carboxylate  (cytosol)

8. L-Glutamate 5-semialdehyde:NAD+ oxidoreductase, EC 1.2.1.88, 1.5.1.12
   H2O + NAD + L-Glutamate5-semialdehyde → NADH + L-Glutamate + 2 H+  (cytosol)
   Genes: GEOB_RS12935

9. Acetyl-CoA:L-glutamate N-acetyltransferase, EC 2.3.1.1
   Acetyl-CoA + L-Glutamate → CoA + H+ + N-Acetyl-L-glutamate  (cytosol)
   Genes: GEOB_RS15330 and GEOB_RS17205

10. N2-Acetyl-L-ornithine:L-glutamate N-acetyltransferase, EC 2.3.1.35
   L-Glutamate + N-Acetylornithine ⇌ Ornithine + N-Acetyl-L-glutamate  (cytosol)
   Genes: GEOB_RS15330

11. N2-Acetyl-L-ornithine amidohydrolase, EC 3.5.1.14, 3.5.1.16
   H2O + N-Acetylornithine ⇌ Acetate + Ornithine  (cytosol)
   Genes: GEOB_RS18805

12. Carbamoyl-phosphate:L-ornithine carbamoyltransferase, EC 2.1.3.3
   Ornithine + Carbamoylphosphate → Phosphate + H+ + Citrulline  (cytosol)
   Genes: GEOB_RS05590

13. L-ornithine carboxy-lyase (putrescine-forming), EC 4.1.1.17
   Ornithine + H+ → CO2 + Putrescine  (cytosol)

14. ATP:N-acetyl-L-glutamate 5-phosphotransferase, EC 2.7.2.8
   ATP + N-Acetyl-L-glutamate ⇌ ADP + n-acetylglutamyl-phosphate  (cytosol)
   Genes: GEOB_RS05580

15. N-acetyl-L-glutamate-5-semialdehyde:NADP+ 5-oxidoreductase (phosphrylating), EC 1.2.1.38
   NADPH + H+ + n-acetylglutamyl-phosphate → NADP + Phosphate + 2-Acetamido-5-oxopentanoate  (cytosol)
   Genes: GEOB_RS18150

16. 4-Guanidinobutanamide amidohydrolase, EC 3.5.1.4
   H2O + 4-Guanidinobutanamide → NH3 + 4-Guanidinobutanoate  (cytosol)
   Genes: GEOB_RS05490

17. L-arginine carboxy-lyase (agmatine-forming), EC 4.1.1.19
   L-Arginine + H+ → CO2 + Agmatine  (cytosol)
   Genes: GEOB_RS08350

18. Agmatine iminohydrolase, EC 3.5.3.12
   H2O + Agmatine → NH3 + N-Carbamoylputrescine  (cytosol)
   Genes: GEOB_RS11660

19. L-Arginine amidinohydrolase, EC 3.5.3.1
   H2O + L-Arginine → Ornithine + Urea  (cytosol)
   Genes: GEOB_RS05040

20. trans-4-Hydroxy-L-proline:(acceptor) oxidoreductase, EC 1.5.-.-
   FAD + trans-4-Hydroxy-L-proline ⇌ FADH2 + 3-Hydroxy-L-1-pyrroline-5-carboxylate  (cytosol)
   Genes: GEOB_RS12935